Plant polysaccharide degradation in Enterococcus faecium UAA1019
Subsystem of AGORA2 Enterococcus faecium UAA1019, a genome-scale metabolic model of Enterococcus faecium UAA1019, version 2.01. It holds 7 reactions and 3 genes.

reaction | equation | compartment | EC | gene rule | PMID
arabinotriose arabinosidase | Arabinotriose + 2 Water => 3 L-arabinose | extracellular space | 3.2.1.55 | U9Q_RS12435 or U9Q_RS12460 | -
a-galactosidase (melibiose) | Water + Melibiose => D-Galactose + D-glucose | cytosol | 3.2.1.22 | U9Q_RS09150 | -
a-galactosidase (stachyose) | Water + Stachyose <=> D-Galactose + Raffinose | cytosol | 3.2.1.22 | U9Q_RS09150 | -
Raffinose galactohydrolase | Water + Raffinose => D-Galactose + Sucrose | cytosol | 3.2.1.22 | U9Q_RS09150 | -
Beta-2-1 fructan degradation, extracellular | 2 Water + Kestose (2 fru, 1 glc inulin-type fructo-oligosaccharide) => 2 D-Fructose + D-glucose | extracellular space | 3.2.1.65 | - | -
Beta-2-1 fructan degradation, extracellular | 4 Water + Kestopentaose (4 fru, 1 glc inulin-type fructo-oligosaccharide) => 4 D-Fructose + D-glucose | extracellular space | 3.2.1.65 | - | -
Beta-2-1 fructan degradation, extracellular | 3 Water + Kestotetraose (3 fru, 1 glc inulin-type fructo-oligosaccharide) => 3 D-Fructose + D-glucose | extracellular space | 3.2.1.65 | - | -

Genes: U9Q_RS12435, U9Q_RS12460, U9Q_RS09150